Inorganic Ion Transport and Metabolism in an organism or community that the file does not name
Subsystem of 118 (SBRG/bigg_models), a genome-scale metabolic model of an organism or community that the file does not name. It holds 117 reactions and 84 genes.

reaction | equation | compartment | EC | gene rule | PMID
AGt3: Silver transport out via proton antiport | H+ [extracellular] + silver [cytosol] → H+ [cytosol] + silver [extracellular] | several | - | B21_00522 and B21_00523 and B21_00524 and B21_00525 | -
ARBTNR1: Aerobactin reductase | 2 Aerobactin + FADH2 → 2 aerobactin minus Fe3 + FAD + 2 Fe2+ + 2 H+ | cytosol | - | - | -
ARBTNtpp: Aerobactin secretion (to periplasm) | aerobactin minus Fe3 [cytosol] + H+ [periplasm] → aerobactin minus Fe3 [periplasm] + H+ [cytosol] | several | - | - | -
FE2t3pp: Iron (Fe+2) transport out via proton antiport (periplasm) | Fe2+ [cytosol] + H+ [periplasm] → H+ [cytosol] + Fe2+ [periplasm] | several | - | B21_03749 | -
FE2abcpp: Iron (II) transport via ABC system (periplasm) | ATP [cytosol] + H2O [cytosol] + Fe2+ [periplasm] → ADP [cytosol] + Fe2+ [cytosol] + Phosphate [cytosol] + H+ [cytosol] | several | - | B21_03213 | -
FE2t2pp: Iron (II) transport in via proton symport (periplasm) | H+ [periplasm] + Fe2+ [periplasm] → Fe2+ [cytosol] + H+ [cytosol] | several | - | B21_02262 | -
FE2tpp: Iron (+2) transport in via permease (no H+) | Fe2+ [periplasm] → Fe2+ [cytosol] | several | - | B21_02862 | -
FEROpp: Ferroxidase | 4 H+ + 4 Fe2+ + O2 → 4 Fe3+ + 2 H2O | periplasm | 1.16.3.1 | B21_00121 | -
FE3abcpp: Iron (III) transport via ABC system (periplasm to cytoplasm) | ATP [cytosol] + Fe3+ [periplasm] + H2O [cytosol] → Fe3+ [cytosol] + Phosphate [cytosol] + ADP [cytosol] + H+ [cytosol] | several | 3.6.3.30 | - | -
ARBTNR2: Aerobactin reductase | 2 Aerobactin + Reduced FMN → FMN + 2 aerobactin minus Fe3 + 2 Fe2+ + 2 H+ | cytosol | - | - | -
ARBTNR3: Aerobactin reductase | 2 Aerobactin + Reduced riboflavin → Riboflavin + 2 aerobactin minus Fe3 + 2 Fe2+ + 2 H+ | cytosol | - | - | -
ARBTNexs: Aerobactin Fe-loading reaction (spontaneous) | aerobactin minus Fe3 + Fe3+ → Aerobactin | extracellular | - | none (spontaneous) | -
CA2t3pp: Calcium (Ca+2) transport out via proton antiport (periplasm) | H+ [periplasm] + Calcium [cytosol] → H+ [cytosol] + Calcium [periplasm] | several | - | B21_01204 | -
CAt6pp: Calcium / sodium antiporter (1:1) | Sodium [periplasm] + Calcium [cytosol] ⇌ Calcium [periplasm] + Sodium [cytosol] | several | - | B21_03012 | -
CLt3_2pp: Chloride transport out via proton antiport (2:1) (periplasm) | H+ [cytosol] + 2 Chloride [periplasm] → 2 Chloride [cytosol] + H+ [periplasm] | several | - | B21_00153 or B21_01551 | -
CPGNR1: Coprogen(Fe(III)) reductase | 2 coprogen + FADH2 → FAD + 2 Fe2+ + 2 H+ + 2 coprogen unloaded (no Fe(III)) | cytosol | - | - | -
CPGNUtpp: Coprogen unloaded secretion | H+ [periplasm] + coprogen unloaded (no Fe(III)) [cytosol] → coprogen unloaded (no Fe(III)) [periplasm] + H+ [cytosol] | several | - | - | -
CPGNUtex: Coprogen unloaded secretion (extracellular) | H+ [periplasm] + coprogen unloaded (no Fe(III)) [periplasm] → coprogen unloaded (no Fe(III)) [extracellular] + H+ [cytosol] | several | - | - | -
CPGNexs: Coprogen Fe-loading reaction (spontaneaous) | coprogen unloaded (no Fe(III)) + Fe3+ → coprogen | extracellular | - | none (spontaneous) | -
CPGNR2: Coprogen(Fe(III)) reductase | Reduced FMN + 2 coprogen → FMN + 2 Fe2+ + 2 H+ + 2 coprogen unloaded (no Fe(III)) | cytosol | - | - | -
CPGNR3: Coprogen(Fe(III)) reductase | Reduced riboflavin + 2 coprogen → Riboflavin + 2 Fe2+ + 2 H+ + 2 coprogen unloaded (no Fe(III)) | cytosol | - | - | -
CU1abcpp: Copper (Cu +1) ABC transporter (periplasm) | ATP [cytosol] + Cu+ [cytosol] + H2O [cytosol] → Cu+ [periplasm] + ADP [cytosol] + H+ [cytosol] + Phosphate [cytosol] | several | 3.6.3.54 | B21_00440 | -
CU1Opp: Cuprous Oxidase (Cu+1) | 4 H+ + 4 Cu+ + O2 → 4 Cu2+ + 2 H2O | periplasm | 1.16.3 | B21_00121 | -
CU2tpp: Copper transport in via permease (no H+) | Cu2+ [periplasm] → Cu2+ [cytosol] | several | - | B21_02862 | -
CU2abcpp: Copper (Cu+2) ABC transporter (periplasm) | ATP [cytosol] + Cu2+ [cytosol] + H2O [cytosol] → Cu2+ [periplasm] + H+ [cytosol] + ADP [cytosol] + Phosphate [cytosol] | several | 3.6.3, 3.6.3.4 | B21_03271 | -
CYANSTpp: Cyanide sulfurtransferase (periplasmic) | Hydrogen cyanide + Thiosulfate → Sulfite + H+ + Thiocyanate | periplasm | 2.8.1.1 | B21_01296 | -
FDMO: FMNH2-dependent monooxygenase | O2 + Isethionic acid + Reduced FMN → Sulfite + FMN + Glycolaldehyde + H2O + H+ | cytosol | 1.14.14.5 | B21_00946 | -
FDMO2: FMNH2-dependent monooxygenase (methanesulfonate) | O2 + methanesulfonate + Reduced FMN → Sulfite + FMN + Formaldehyde + H+ + H2O | cytosol | 1.14.14.34, 1.14.14.5, 1.14.14. | B21_00946 | -
FDMO3: FMNH2-dependent monooxygenase (ethanesulfonate) | Reduced FMN + O2 + ethanesulfonate → Acetaldehyde + FMN + Sulfite + H+ + H2O | cytosol | - | B21_00946 | -
FDMO4: FMNH2-dependent monooxygenase (butanesulfonate) | O2 + Reduced FMN + butanesulfonate → Sulfite + FMN + Butanal + H2O + H+ | cytosol | 1.14.14.5 | B21_00946 | -
FDMO6: FMNH2-dependent monooxygenase (sulfoacetate) | O2 + sulfoacetate + Reduced FMN → Sulfite + FMN + H+ + H2O + Glyoxylate | cytosol | - | B21_00946 | -
FE3DCITabcpp: Iron transport from ferric-dicitrate via ABC system (periplasm) | ATP [cytosol] + Fe(III)dicitrate [periplasm] + H2O [cytosol] → 2 Citrate [cytosol] + Phosphate [cytosol] + Fe3+ [cytosol] + ADP [cytosol] + H+ [cytosol] | several | - | B21_04119 and B21_04118 and B21_04117 and B21_04116 | -
FE3DHBZSabcpp: Ferric 2,3-dihydroxybenzoylserine transport via ABC system (periplasm) | ferric 2,3-dihydroxybenzoylserine [periplasm] + ATP [cytosol] + H2O [cytosol] → Phosphate [cytosol] + ADP [cytosol] + H+ [cytosol] + ferric 2,3-dihydroxybenzoylserine [cytosol] | several | - | B21_00548 and B21_00544 and B21_00546 and B21_00545 | -
FE3DHBZR: Release of Fe(III) from ferric 2,3-dihydroxybenzoylserine | ferric 2,3-dihydroxybenzoylserine → 2,3-dihydroxybenzoylserine + Fe3+ | cytosol | - | - | -
FE3HOXabcpp: Ferric-dicitrate transport via ABC system (periplasm) | ATP [cytosol] + H2O [cytosol] + Fe(III)hydroxamate [periplasm] → Phosphate [cytosol] + Fe(III)hydroxamate [cytosol] + H+ [cytosol] + ADP [cytosol] | several | - | B21_00151 and B21_00149 and B21_00150 | -
FE3HOXR1: Fe(III)hydroxamate reductase | 2 Fe(III)hydroxamate + FADH2 → FAD + 2 Fe2+ + 2 Fe(III)hydoxamate, unloaded + 2 H+ | cytosol | - | - | -
FE3HOXUtex: Fe(III)hydroxamate unloaded secretion | Fe(III)hydoxamate, unloaded [cytosol] + H+ [periplasm] → Fe(III)hydoxamate, unloaded [periplasm] + H+ [cytosol] | several | - | - | -
FE3HOXUtpp: Fe(III)hydroxamate unloaded secretion (extracellular) | H+ [periplasm] + Fe(III)hydoxamate, unloaded [periplasm] → H+ [cytosol] + Fe(III)hydoxamate, unloaded [extracellular] | several | - | - | -
FE3HOXexs: Fe(III) hydroxamate Fe-loading reaction (spontaneaous) | Fe(III)hydoxamate, unloaded + Fe3+ → Fe(III)hydroxamate | extracellular | - | none (spontaneous) | -
FE3HOXR2: Fe(III)hydroxamate reductase | 2 Fe(III)hydroxamate + Reduced FMN → FMN + 2 Fe(III)hydoxamate, unloaded + 2 Fe2+ + 2 H+ | cytosol | - | - | -
FE3HOXR3: Fe(III)hydroxamate reductase | 2 Fe(III)hydroxamate + Reduced riboflavin → Riboflavin + 2 Fe(III)hydoxamate, unloaded + 2 Fe2+ + 2 H+ | cytosol | - | - | -
FECRMabcpp: Ferrichrome transport via ABC system (periplasm) | Ferrichrome [periplasm] + ATP [cytosol] + H2O [cytosol] → Phosphate [cytosol] + ADP [cytosol] + Ferrichrome [cytosol] + H+ [cytosol] | several | 3.6.3.34 | B21_00151 and B21_00149 and B21_00150 | -
FECRMR1: Ferrichrome reductase | FADH2 + 2 Ferrichrome → FAD + 2 Fe2+ + 2 Ferrichrome minus Fe(III) + 2 H+ | cytosol | - | - | -
FECRMUtpp: Ferrichrome (minus Fe) secretion (to periplasm) | Ferrichrome minus Fe(III) [cytosol] + H+ [periplasm] → H+ [cytosol] + Ferrichrome minus Fe(III) [periplasm] | several | - | - | -
FECRMUtex: Ferrichrome (minus Fe) secretion (to extracellular) | Ferrichrome minus Fe(III) [periplasm] + H+ [periplasm] → H+ [cytosol] + Ferrichrome minus Fe(III) [extracellular] | several | - | - | -
FECRMexs: Ferrichrome Fe(III)-loading reaction (spontaneous) | Fe3+ + Ferrichrome minus Fe(III) → Ferrichrome | extracellular | - | none (spontaneous) | -
FECRMR2: Ferrichrome reductase | Reduced FMN + 2 Ferrichrome → FMN + 2 Fe2+ + 2 Ferrichrome minus Fe(III) + 2 H+ | cytosol | - | - | -
FECRMR3: Ferrichrome reductase | Reduced riboflavin + 2 Ferrichrome → Riboflavin + 2 Ferrichrome minus Fe(III) + 2 Fe2+ + 2 H+ | cytosol | - | - | -
FEENTERabcpp: Fe-enterobactin transport via ABC system (periplasm) | ATP [cytosol] + Fe-enterobactin [periplasm] + H2O [cytosol] → ADP [cytosol] + Fe-enterobactin [cytosol] + H+ [cytosol] + Phosphate [cytosol] | several | 3.6.3.34 | B21_00548 and B21_00544 and B21_00546 and B21_00545 | -
ENTERES2: Enterochelin Esterase (Fe containing) | Fe-enterobactin + 3 H2O → Fe3+ + 3 2,3-dihydroxybenzoylserine + 3 H+ | cytosol | - | B21_00540 | -
FEENTERR1: Fe-enterobactin reduction (Fe(III)-unloading) | 2 Fe-enterobactin + FADH2 → FAD + 2 Fe2+ + 2 H+ + 2 Enterochelin | cytosol | - | - | -
ENTERES: Enterochelin Esterase | Enterochelin + 3 H2O → 3 H+ + 3 2,3-dihydroxybenzoylserine | cytosol | 3.1.1 | B21_00540 | -
ENTERH: Enterobactin hydrolase | Enterochelin + H2O → 2-3-dihydroxybenzoylserine trimer | cytosol | - | ECBD_3071 | -
FEENTERR2: Fe-enterobactin reduction (Fe(III)-unloading) | Reduced FMN + 2 Fe-enterobactin → FMN + 2 Fe2+ + 2 Enterochelin + 2 H+ | cytosol | - | - | -
FEENTERR3: Fe-enterobactin reduction (Fe(III)-unloading) | 2 Fe-enterobactin + Reduced riboflavin → Riboflavin + 2 Fe2+ + 2 Enterochelin + 2 H+ | cytosol | - | - | -
FEENTERtex: Enterochelin transport (secretion periplasm) | H+ [periplasm] + Enterochelin [periplasm] → Enterochelin [extracellular] + H+ [cytosol] | several | - | B21_02857 | -
FEENTERexs: Enterobactin Fe(III) binding (spontaneous) | Fe3+ + Enterochelin → Fe-enterobactin | extracellular | - | none (spontaneous) | -
FEOXAMabcpp: Ferroxamine transport via ABC system (periplasm) | ATP [cytosol] + ferroxamine [periplasm] + H2O [cytosol] → ADP [cytosol] + H+ [cytosol] + Phosphate [cytosol] + ferroxamine [cytosol] | several | - | B21_00151 and B21_00149 and B21_00150 | -
FEOXAMR1: Ferroxamine reductase | 2 ferroxamine + FADH2 → FAD + 2 Fe2+ + 2 ferroxamine minus Fe(3) + 2 H+ | cytosol | - | B21_04210 | -
FEOXAMUtpp: Ferroxamine (minus Fe3) secretion (to periplasm) | H+ [periplasm] + ferroxamine minus Fe(3) [cytosol] → ferroxamine minus Fe(3) [periplasm] + H+ [cytosol] | several | - | - | -
FEOXAMUtex: Ferroxamine (minus Fe3) secretion (to extracellular) | ferroxamine minus Fe(3) [periplasm] + H+ [periplasm] → H+ [cytosol] + ferroxamine minus Fe(3) [extracellular] | several | - | - | -
FEOXAMexs: Ferroxamine Fe3-loading reaction (spontaneous) | Fe3+ + ferroxamine minus Fe(3) → ferroxamine | extracellular | - | none (spontaneous) | -
FEOXAMR2: Ferroxamine reductase | Reduced FMN + 2 ferroxamine → FMN + 2 Fe2+ + 2 ferroxamine minus Fe(3) + 2 H+ | cytosol | - | B21_04210 | -
FEOXAMR3: Ferroxamine reductase | 2 ferroxamine + Reduced riboflavin → Riboflavin + 2 Fe2+ + 2 H+ + 2 ferroxamine minus Fe(3) | cytosol | - | B21_04210 | -
H2SO: Hydrogen sulfide oxidation | 2 O2 + Hydrogen sulfide → 2 H+ + Sulfate | cytosol | - | - | -
HG2abcpp: Mercury (Hg+2) ABC transporter (periplasm) | ATP [cytosol] + Hg2+ [cytosol] + H2O [cytosol] → Hg2+ [periplasm] + ADP [cytosol] + Phosphate [cytosol] + H+ [cytosol] | several | - | B21_03271 | -
HG2t3pp: Mercury (Hg+2) transport out via proton antiport (periplasm) | H+ [periplasm] + Hg2+ [cytosol] → Hg2+ [periplasm] + H+ [cytosol] | several | - | B21_03749 | -
MG2t3_2pp: Magnesium (Mg+2) transport in/out via proton antiport (periplasm) | magnesium [periplasm] + 2 H+ [cytosol] ⇌ magnesium [cytosol] + 2 H+ [periplasm] | several | - | - | -
MG2tpp: Magnesium (+2) transport in via diffusion | magnesium [periplasm] → magnesium [cytosol] | several | - | B21_03641 | -
MG2uabcpp: Magnesium (Mg+2) ABC transporter (ubtake, periplasm) | ATP [cytosol] + H2O [cytosol] + magnesium [periplasm] → magnesium [cytosol] + ADP [cytosol] + Phosphate [cytosol] + H+ [cytosol] | several | 3.6.3.2 | B21_04074 | -
MOBDabcpp: Molybdate transport via ABC system (periplasm) | ATP [cytosol] + Molybdate [periplasm] + H2O [cytosol] → ADP [cytosol] + Molybdate [cytosol] + H+ [cytosol] + Phosphate [cytosol] | several | 3.6.3.29 | (B21_02283 and B21_02285 and B21_02284 and B21_03751) or (B21_02283 and B21_02286 and B21_02285 and B21_02284) | -
N2Otpp: Nitrious oxide transport (diffusion) | Nitrous oxide [periplasm] ⇌ Nitrous oxide [cytosol] | several | - | none (spontaneous) | -
NAt3_1p5pp: Sodium proton antiporter (H:NA is 1.5) (periplasm) | 2 Sodium [cytosol] + 3 H+ [periplasm] → 3 H+ [cytosol] + 2 Sodium [periplasm] | several | - | B21_01171 | -
NAt3_2pp: Sodium proton antiporter (H:NA is 2) (periplasm) | 2 H+ [periplasm] + Sodium [cytosol] → 2 H+ [cytosol] + Sodium [periplasm] | several | - | B21_00019 | -
NAt3pp: Sodium transport out via proton antiport (cytoplasm to periplasm) | Sodium [cytosol] + H+ [periplasm] → H+ [cytosol] + Sodium [periplasm] | several | - | B21_00826 or B21_01204 | -
NH4tpp: Ammonia reversible transport (periplasm) | Ammonium [periplasm] ⇌ Ammonium [cytosol] | several | - | B21_00407 (can also be spontaneous) | -
NOtpp: NO transport (diffusion) | Nitric oxide [periplasm] ⇌ Nitric oxide [cytosol] | several | - | none (spontaneous) | -
O2tpp: O2 transport via diffusion (periplasm) | O2 [periplasm] ⇌ O2 [cytosol] | several | - | none (spontaneous) | -
PIt2rpp: Phosphate reversible transport via symport (periplasm) | H+ [periplasm] + Phosphate [periplasm] ⇌ Phosphate [cytosol] + H+ [cytosol] | several | - | B21_02812 or B21_03295 | -
PIuabcpp: Phosphate transport via ABC system (uptake, periplasm) | ATP [cytosol] + H2O [cytosol] + Phosphate [periplasm] → 2 Phosphate [cytosol] + ADP [cytosol] + H+ [cytosol] | several | 3.6.3.27 | B21_03554 and B21_03553 and B21_03555 and B21_03556 | -
SELtpp: Selenate transport via proton symport (periplasm) | 2 H+ [periplasm] + Selenate [periplasm] → 2 H+ [cytosol] + Selenate [cytosol] | several | - | B21_02283 and B21_02286 and B21_02285 and B21_02284 | -
SELR: Selenate reductase | Menaquinol 8 + Selenate → Menaquinone 8 + selenite + H2O | cytosol | - | B21_01546 and B21_01547 and B21_01548 and B21_01549 | -
SELGTHR: Selenate glutathione reductase | 4 Reduced glutathione + selenite + 2 H+ → Selenodiglutathione + Oxidized glutathione + 3 H2O | cytosol | - | - | -
SELGTHR2: Selenate glutathione reductase II | Selenodiglutathione + NADPH + H+ → Reduced glutathione + NADP+ + Glutathiolselenolate | cytosol | - | - | -
SELGTHR3: Selenate glutathione reductase III | NADPH + Glutathiolselenolate → Reduced glutathione + NADP+ + Selenide | cytosol | - | - | -
ASR: Arsenate reductase | 2 Reduced glutathione + arsenate → H2O + Oxidized glutathione + arsenite | cytosol | 1.20.4.1 | B21_03305 and B21_01068 | -
SLNTtpp: Selenite transport via proton symport (periplasm) | H+ [periplasm] + selenite [periplasm] → H+ [cytosol] + selenite [cytosol] | several | - | B21_02283 and B21_02286 and B21_02285 and B21_02284 | -
SO2tpp: SO2 transport via diffusion (periplasm) | sulfur dioxide [periplasm] ⇌ sulfur dioxide [cytosol] | several | - | none (spontaneous) | -
SO4t2pp: Sulfate transport in via proton symport (periplasm to cytoplasm) | H+ [periplasm] + Sulfate [periplasm] → H+ [cytosol] + Sulfate [cytosol] | several | - | B21_01191 | -
SULabcpp: Sulfate transport via ABC system (periplasm) | ATP [cytosol] + H2O [cytosol] + Sulfate [periplasm] → ADP [cytosol] + Sulfate [cytosol] + Phosphate [cytosol] + H+ [cytosol] | several | 3.6.3.25 | (B21_02283 and B21_02286 and B21_02285 and B21_02284) or (B21_02283 and B21_02285 and B21_02284 and B21_03751) | -
TSULabcpp: Thiosulfate transport via ABC system (periplasm) | ATP [cytosol] + H2O [cytosol] + Thiosulfate [periplasm] → Thiosulfate [cytosol] + ADP [cytosol] + H+ [cytosol] + Phosphate [cytosol] | several | 3.6.3.25 | (B21_02283 and B21_02286 and B21_02285 and B21_02284) or (B21_02283 and B21_02285 and B21_02284 and B21_03751) | -
ENTERtex | H+ [periplasm] + Enterochelin [periplasm] → Enterochelin [extracellular] + H+ [cytosol] | several | - | ECBD_0704 | -
SALCHS4FEabcpp: Salmochelin S4 Fe III transport via ABC system periplasm | ATP [cytosol] + H2O [cytosol] + Salmochelin-S4-Fe-III [periplasm] → ADP [cytosol] + Salmochelin-S4-Fe-III [cytosol] + H+ [cytosol] + Phosphate [cytosol] | several | - | ECBD_3063 and ECBD_3067 and ECBD_3065 and ECBD_3066 | -
SALCHS4FEexs: Salmochelin S4 Fe III binding spontaneous | Fe3+ + Salmochelin-S4 → Salmochelin-S4-Fe-III | extracellular | - | none (spontaneous) | -
SALCHS2FEexs: Salmochelin s2 Fe III sequestration | Salmochelin-S2 + Fe3+ → Salmochelin-S2-Fe-III | extracellular | - | none (spontaneous) | -
SALCHS2FEabcpp: Salmochelin s2 Fe III transport via ABC system periplasm | ATP [cytosol] + H2O [cytosol] + Salmochelin-S2-Fe-III [periplasm] → Salmochelin-S2-Fe-III [cytosol] + ADP [cytosol] + H+ [cytosol] + Phosphate [cytosol] | several | - | ECBD_3063 and ECBD_3067 and ECBD_3065 and ECBD_3066 | -
CD2abcpp: Cadmium (Cd+2) ABC transporter (periplasm) | ATP [cytosol] + H2O [cytosol] + Cadmium [cytosol] → Phosphate [cytosol] + Cadmium [periplasm] + ADP [cytosol] + H+ [cytosol] | several | 3.6.3.3, 3.6.3.46 | B21_03271 | -
CD2tpp: Cadmium (+2) transport in via permease (no H+) | Cadmium [periplasm] → Cadmium [cytosol] | several | - | B21_02862 | -
CD2t3pp: Cadmium (Cd+2) transport out via proton antiport (periplasm) | H+ [periplasm] + Cadmium [cytosol] → H+ [cytosol] + Cadmium [periplasm] | several | - | B21_03749 or B21_00694 | -
COBALT2abcpp: Cobalt (Co+2) ABC transporter (periplasm) | ATP [cytosol] + H2O [cytosol] + Co2+ [cytosol] → Co2+ [periplasm] + ADP [cytosol] + Phosphate [cytosol] + H+ [cytosol] | several | - | B21_03271 | -
COBALT2tpp: Cobalt transport in via permease (no H+) | Co2+ [periplasm] → Co2+ [cytosol] | several | - | B21_02862 or B21_03641 | -
COBALT2t3pp: Cobalt (Co+2) transport out via proton antiport (periplasm) | Co2+ [cytosol] + H+ [periplasm] → Co2+ [periplasm] + H+ [cytosol] | several | - | B21_00694 or B21_03749 | -
Kabcpp: Potassium ABC transporter (periplasm) | potassium [periplasm] + H2O [cytosol] + ATP [cytosol] → ADP [cytosol] + potassium [cytosol] + H+ [cytosol] + Phosphate [cytosol] | several | 3.6.3.10, 3.6.3.12 | B21_00646 and B21_00645 and B21_00644 | -
Kt3pp: Potassium transport out via proton antiport (periplasm) | H+ [periplasm] + potassium [cytosol] → potassium [periplasm] + H+ [cytosol] | several | - | B21_01204 or B21_00826 or B21_03153 or B21_00050 | -
Kt2pp: Potassium transport in via proton symport (periplasm) | potassium [periplasm] + H+ [periplasm] → potassium [cytosol] + H+ [cytosol] | several | - | (B21_01279 and B21_03091 and B21_03689) or B21_01234 or (B21_01279 and B21_03091 and B21_01350) or B21_03575 | -
MN2t3pp: Manganese (Mn+2) transport out via proton antiport (periplasm) | Mn2+ [cytosol] + H+ [periplasm] → H+ [cytosol] + Mn2+ [periplasm] | several | - | B21_03749 or B21_00694 | -
MN2tpp: Manganese transport in via permease (no H+) | Mn2+ [periplasm] → Mn2+ [cytosol] | several | - | B21_02862 | -
NI2abcpp: Nickle (Ni+2) ABC transporter (periplasm) | ATP [cytosol] + H2O [cytosol] + nickel [cytosol] → ADP [cytosol] + nickel [periplasm] + H+ [cytosol] + Phosphate [cytosol] | several | 3.6.3.24 | B21_03271 | -
NI2tpp: Nickel (+2) transport in via permease (no H+) | nickel [periplasm] → nickel [cytosol] | several | - | B21_03641 | -
NI2t3pp: Nickle (Ni+2) transport out via proton antiport (periplasm) | nickel [cytosol] + H+ [periplasm] → H+ [cytosol] + nickel [periplasm] | several | - | B21_03749 or B21_00694 | -
NI2uabcpp: Nickel transport via ABC system (uptake, periplasm) | ATP [cytosol] + nickel [periplasm] + H2O [cytosol] → ADP [cytosol] + nickel [cytosol] + H+ [cytosol] + Phosphate [cytosol] | several | 3.6.3.24 | (B21_03278 and B21_03279 and B21_03280 and B21_03281 and B21_03282) or B21_04074 | -
NO2t2rpp: Nitrite transport in via proton symport, reversible (periplasm) | H+ [periplasm] + Nitrite [periplasm] ⇌ H+ [cytosol] + Nitrite [cytosol] | several | - | B21_03170 or B21_01211 | -
NO3t7pp: Nitrate transport in via nitrite antiport (periplasm) | Nitrate [periplasm] + Nitrite [cytosol] → Nitrite [periplasm] + Nitrate [cytosol] | several | - | B21_01211 or B21_01439 | -
ZN2abcpp: Zinc (Zn+2) ABC transporter, efflux (periplasm) | ATP [cytosol] + Zinc [cytosol] + H2O [cytosol] → ADP [cytosol] + Phosphate [cytosol] + Zinc [periplasm] + H+ [cytosol] | several | 3.6.3.5 | B21_03271 | -
ZN2tpp: Zinc transport in via permease (no H+) | Zinc [periplasm] → Zinc [cytosol] | several | - | B21_02862 | -
ZN2t3pp: Zinc (Zn+2) transport out via proton antiport (periplasm) | Zinc [cytosol] + H+ [periplasm] → Zinc [periplasm] + H+ [cytosol] | several | - | B21_03749 or B21_00694 | -
ZNabcpp: Zinc (Zn+2) transport via ABC system (periplasm) | ATP [cytosol] + Zinc [periplasm] + H2O [cytosol] → Zinc [cytosol] + Phosphate [cytosol] + ADP [cytosol] + H+ [cytosol] | several | 3.6.3.5 | B21_01816 and B21_01818 and B21_01817 | -